Cardiolipin Biosynthesis CL(18:1(9Z)/18:1(9Z)/18:4(6Z,9Z,12Z,15Z)/18:2(9Z,12Z)) (SMP0214657)

Organism: Homo sapiens
Category: Metabolite Pathway / Metabolic

Reactions among these elements
1. Dihydroxyacetone phosphate + NADH => Glycerol 3-phosphate + NAD; catalyst: Glycerol-3-phosphate dehydrogenase [NAD(+)], cytoplasmic (GPD1)
2. Oleoyl-CoA + Glycerol 3-phosphate => Coenzyme A + LysoPA(18:1(9Z)/0:0); catalyst: Glycerol-3-phosphate acyltransferase (GPAM), glycerol-3-phosphate acyltransferase
3. LysoPA(18:1(9Z)/0:0) + Oleoyl-CoA => PA(18:1(9Z)/18:1(9Z)) + Coenzyme A; catalyst: 1-Acyl-sn-glycerol-3-phosphate acyltransferase epsilon (AGPAT5)
4. Cytidine triphosphate + PA(18:1(9Z)/18:1(9Z)) => Pyrophosphate + CDP-DG(18:1(9Z)/18:1(9Z)); catalyst: Phosphatidate cytidylyltransferase 2 (CDS2)
5. CDP-DG(18:1(9Z)/18:1(9Z)) + Glycerol 3-phosphate => PGP(18:1(9Z)/18:1(9Z)) + Cytidine monophosphate; catalyst: CDP-diacylglycerol--glycerol-3-phosphate 3-phosphatidyltransferase, mitochondrial (PGS1)

Proteins
Glycerol-3-phosphate dehydrogenase [NAD(+)], cytoplasmic (GPD1, P21695); 1-Acyl-sn-glycerol-3-phosphate acyltransferase epsilon (AGPAT5, Q9NUQ2); Phosphatidate cytidylyltransferase 2 (CDS2, O95674); CDP-diacylglycerol--glycerol-3-phosphate 3-phosphatidyltransferase, mitochondrial (PGS1, Q32NB8); Phosphatidylglycerophosphatase and protein-tyrosine phosphatase 1 (PTPMT1, Q8WUK0); Cardiolipin synthase (CRLS1, Q9UJA2); Glycerol-3-phosphate acyltransferase

Genes in the diagram
GPAM

Metabolites
CDP-DG(18:1(9Z)/18:1(9Z)); Coenzyme A; Cytidine monophosphate; Cytidine triphosphate; Dihydroxyacetone phosphate; Glycerol 3-phosphate; Hydrogen Ion; LysoPA(18:1(9Z)/0:0); NAD; NADH; Oleoyl-CoA; PA(18:1(9Z)/18:1(9Z)); PG(16:0/16:0); PGP(18:1(9Z)/18:1(9Z)); Phosphate; Pyrophosphate; Water

Summary
Cardiolipin (CL) is an important component of the inner mitochondrial membrane where it constitutes about 20% of the total lipid composition. It is essential for the optimal function of numerous enzymes that are involved in mitochondrial energy metabolism (Wikipedia). Cardiolipin biosynthesis occurs mainly in the mitochondria, but there also exists an alternative synthesis route for CDP-diacylglycerol that takes place in the endoplasmic reticulum. This second route may supplement this pathway. All membrane-localized enzymes are coloured dark green in the image. First, dihydroxyacetone phosphate (or glycerone phosphate) from glycolysis is used by the cytosolic enzyme glycerol-3-phosphate dehydrogenase [NAD(+)] to synthesize sn-glycerol 3-phosphate. Second, the mitochondrial outer membrane enzyme glycerol-3-phosphate acyltransferase esterifies an acyl-group to the sn-1 position of sn-glycerol 3-phosphate to form 1-acyl-sn-glycerol 3-phosphate (lysophosphatidic acid or LPA). Third, the enzyme 1-acyl-sn-glycerol-3-phosphate acyltransferase converts LPA into phosphatidic acid (PA or 1,2-diacyl-sn-glycerol 3-phosphate) by esterifying an acyl-group to the sn-2 position of the glycerol backbone. PA is then transferred to the inner mitochondrial membrane to continue cardiolipin synthesis. Fourth, magnesium-dependent phosphatidate cytidylyltransferase catalyzes the conversion of PA into CDP-diacylglycerol. Fifth, CDP-diacylglycerol--glycerol-3-phosphate 3-phosphatidyltransferase synthesizes phosphatidylglycerophosphate (PGP). Sixth, phosphatidylglycerophosphatase and protein-tyrosine phosphatase dephosphorylates PGP to form phosphatidylglycerol (PG). Last, cardiolipin synthase catalyzes the synthesis of cardiolipin by transferring a phosphatidyl group from a second CDP-diacylglycerol to PG. It requires a divalent metal cation cofactor.

References
PMID 16678169, PMID 21173190, PMID 22409430, PMID 16460752, PMID 24549054, PMID 7772607, PMID 14702039, PMID 17974005